One subsystem of iGbb08 (igorshribeiro/dissertacao-ufma), a genome-scale metabolic model of an organism or community that the file does not name: 4 reactions and 4 genes.
The model file names no subsystems; reactions are grouped by the subsystem or pathway that their identifiers have in BiGG, VMH, KEGG or MetaCyc, so a group may be only a fragment of its pathway.

1. Adenylate kinase (Inorganic triphosphate), EC 2.7.4.3
   AMP + Inorganic triphosphate <-> ADP + Diphosphate  (cytosol)
   Genes: MBL1210288_1

2. CMP deaminase, EC 3.5.4.12
   CMP + H+ + H2O -> Ammonium + UMP  (cytosol)
   Genes: MBL1211261_1

3. CTP synthase  NH3, EC 6.3.4.2
   ATP + Ammonium + UTP -> ADP + CTP + 2 H+ + Phosphate  (cytosol)
   Genes: MBL1209761_1

4. 5-Methylcytosine aminohydrolase, EC 3.5.4.1
   H+ + H2O + 5-Methylcytosine <-> Ammonium + Thymine  (cytosol)
   Genes: MBL1210002_1

Subsystem: Nucleotide Metabolism